Path2Models BMID000000141474: Geraniol degradation
Organism: Roseobacter denitrificans (strain ATCC 33942 / OCh 114)
8 reactions and 6 genes.
The model assigns no subsystems; reactions are grouped by the KEGG pathway of their KEGG reaction, so a group may be only a fragment of its pathway. Arrows are two-way because the pipeline did not curate directions.

1. R08092, EC 1.3.99.-
   FADH2 + (2E)-5-methylhexa-2,4-dienoyl-CoA ⇌ 5-methylhex-4-enoyl-CoA + FAD  (intracellular)
   Genes: RD1_0505 or RD1_2243 or RD1_3417

2. 3-hydroxy-5-methylhex-4-enoyl-CoA hydro-lyase, EC 4.2.1.-, 4.2.1.17
   H2O + (2E)-5-methylhexa-2,4-dienoyl-CoA ⇌ 3-hydroxy-5-methylhex-4-enoyl-CoA  (intracellular)
   Genes: RD1_3973

3. 3-hydroxy-5-methylhex-4-enoyl-CoA:NAD+ oxidoreductase, EC 1.1.1.35
   H(+) + NADH(2-) + 5-methyl-3-oxo-4-hexenoyl-CoA ⇌ 3-hydroxy-5-methylhex-4-enoyl-CoA + NAD(+)  (intracellular)
   Genes: RD1_3973

4. R08087, EC 1.2.1.-
   H2O + (R)-(+)-citronellal + NAD(+) ⇌ H(+) + H(+) + NADH(2-) + citronellate  (intracellular)
   Genes: RD1_2172

5. R08096, EC 1.2.1.-
   H2O + (S)-(-)-citronellal + NAD(+) ⇌ H(+) + H(+) + NADH(2-) + citronellate  (intracellular)
   Genes: RD1_2172

6. R08086, EC 1.2.1.-, 1.2.1.86
   2 H(+) + NADH(2-) + geranate ⇌ geranial + H2O + NAD(+)  (intracellular)
   Genes: RD1_2172

7. R08099
   geranial ⇌ neral  (intracellular)

8. 3-hydroxy-3-(4-methylpent-3-en-1-yl)glutaryl-CoA acetate-lyase (7-methyl-3-oxooct-6-enoyl-CoA-forming), EC 4.1.3.26, 4.1.3.4
   4 H(+) + acetate + 7-methyl-3-oxooct-6-enoyl-CoA OK ⇌ 4 H(+) + 3-hydroxy-3-(4-methylpent-3-en-1-yl)glutaryl-CoA(5-)  (intracellular)
   Genes: RD1_3295

Genes: RD1_3973, RD1_0505, RD1_2243, RD1_3417, RD1_2172, RD1_3295